AGORA2 Staphylococcus aureus M0536: Tetrahydrobiopterin metabolism
Organism: Staphylococcus aureus M0536
3 reactions and 2 genes.

reaction | equation | compartment | EC | gene rule | PMID
DHPR: 6, 7-Dihydropteridine Reductase | 6,7-dihydrobiopterin + H+ + NADH => NAD+ + 5,6,7,8-tetrahydrobiopterin | cytosol | 1.5.1.34 | U1Q_RS16280 | -
GTPCI: GTP Cyclohydrolase I | GTP + H2O => 7,8-dihydroneopterin 3-triphosphate(4-) + Formate + H+ | cytosol | 3.5.4.16 | 1158684.3.496_2.peg | -
r0398: NADPH:6, 7-Dihydropteridine Oxidoreductase Ec:1.5.1.34 | 6,7-dihydrobiopterin + H+ + NADPH => NADP+ + 5,6,7,8-tetrahydrobiopterin | cytosol | - | U1Q_RS16280 | -

Genes: U1Q_RS16280, 1158684.3.496_2.peg